KBase model GCF_000021985.1: Valine, leucine and isoleucine degradation
Organism: Thioalkalivibrio sulfidiphilus HL-EbGr7
6 reactions and 3 genes.
The model file names no subsystems; reactions are grouped by the subsystem or pathway that their identifiers have in BiGG, VMH, KEGG or MetaCyc, so a group may be only a fragment of its pathway.

- 2-Oxoglutarate + L-Isoleucine <=> L-Glutamate + 3MOP in the cytosol. L-Isoleucine:2-oxoglutarate aminotransferase (EC 2.6.1.42), encoded by TGR7_RS02290.
- 2-Oxoglutarate + L-Valine <=> L-Glutamate + 3-Methyl-2-oxobutanoate in the cytosol. L-Valine:2-oxoglutarate aminotransferase (EC 2.6.1.42, 2.6.1.6), encoded by TGR7_RS02290.
- 2-Oxoglutarate + L-Leucine <=> L-Glutamate + 4MOP in the cytosol. L-Leucine:2-oxoglutarate aminotransferase (EC 2.6.1.42, 2.6.1.6, 2.6.1.67), encoded by TGR7_RS02290.
- H2O + Methacrylyl-CoA <=> (S)-3-Hydroxyisobutyryl-CoA in the cytosol. (S)-3-Hydroxyisobutyryl-CoA hydro-lyase (EC 4.2.1.17), encoded by TGR7_RS00410.
- 2-methyl-3-hydroxy-butyryl-CoA <=> H2O + Tiglyl-CoA in the cytosol. (2S,3S)-3-Hydroxy-2-methylbutanoyl-CoA hydro-liase (EC 4.2.1.17), encoded by TGR7_RS00410.
- Acetyl-CoA + Propionyl-CoA <=> CoA + 2-Methylacetoacetyl-CoA in the cytosol. acetyl-CoA:propanoyl-CoA 2-C-acetyltransferase (EC 2.3.1.16, 2.3.1.9), encoded by TGR7_RS07595.